Cardiolipin Biosynthesis CL(8:0/14:0/i-18:0/18:2(9Z,11Z)) (SMP0230453)

Organism: Homo sapiens
Category: Metabolite Pathway / Metabolic

Description
Cardiolipin (CL) is an important component of the inner mitochondrial membrane where it constitutes about 20% of the total lipid composition. It is essential for the optimal function of numerous enzymes that are involved in mitochondrial energy metabolism (Wikipedia). Cardiolipin biosynthesis occurs mainly in the mitochondria, but there also exists an alternative synthesis route for CDP-diacylglycerol that takes place in the endoplasmic reticulum. This second route may supplement this pathway. All membrane-localized enzymes are coloured dark green in the image. First, dihydroxyacetone phosphate (or glycerone phosphate) from glycolysis is used by the cytosolic enzyme glycerol-3-phosphate dehydrogenase [NAD(+)] to synthesize sn-glycerol 3-phosphate. Second, the mitochondrial outer membrane enzyme glycerol-3-phosphate acyltransferase esterifies an acyl-group to the sn-1 position of sn-glycerol 3-phosphate to form 1-acyl-sn-glycerol 3-phosphate (lysophosphatidic acid or LPA). Third, the enzyme 1-acyl-sn-glycerol-3-phosphate acyltransferase converts LPA into phosphatidic acid (PA or 1,2-diacyl-sn-glycerol 3-phosphate) by esterifying an acyl-group to the sn-2 position of the glycerol backbone. PA is then transferred to the inner mitochondrial membrane to continue cardiolipin synthesis. Fourth, magnesium-dependent phosphatidate cytidylyltransferase catalyzes the conversion of PA into CDP-diacylglycerol. Fifth, CDP-diacylglycerol--glycerol-3-phosphate 3-phosphatidyltransferase synthesizes phosphatidylglycerophosphate (PGP). Sixth, phosphatidylglycerophosphatase and protein-tyrosine phosphatase dephosphorylates PGP to form phosphatidylglycerol (PG). Last, cardiolipin synthase catalyzes the synthesis of cardiolipin by transferring a phosphatidyl group from a second CDP-diacylglycerol to PG. It requires a divalent metal cation cofactor.

Proteins
Glycerol-3-phosphate dehydrogenase [NAD(+)], cytoplasmic (GPD1, P21695); 1-Acyl-sn-glycerol-3-phosphate acyltransferase epsilon (AGPAT5, Q9NUQ2); Phosphatidate cytidylyltransferase 2 (CDS2, O95674); CDP-diacylglycerol--glycerol-3-phosphate 3-phosphatidyltransferase, mitochondrial (PGS1, Q32NB8); Phosphatidylglycerophosphatase and protein-tyrosine phosphatase 1 (PTPMT1, Q8WUK0); Cardiolipin synthase (CRLS1, Q9UJA2); Glycerol-3-phosphate acyltransferase

Genes in the diagram
GPAM

Metabolites
CDP-DG(i-18:0/18:2(9Z,11Z)); Coenzyme A; Cytidine monophosphate; Cytidine triphosphate; Dihydroxyacetone phosphate; Glycerol 3-phosphate; Hydrogen Ion; LysoPA(8:0/0:0); NAD; NADH; Octanoyl-CoA; PA(8:0/14:0); PG(16:0/16:0); Phosphate; Pyrophosphate; Tetradecanoyl-CoA ; Water

Reactions among these elements
1. Dihydroxyacetone phosphate + NADH => Glycerol 3-phosphate + NAD; catalyst: Glycerol-3-phosphate dehydrogenase [NAD(+)], cytoplasmic (GPD1)
2. Octanoyl-CoA + Glycerol 3-phosphate => Coenzyme A + LysoPA(8:0/0:0); catalyst: Glycerol-3-phosphate acyltransferase (GPAM)
3. LysoPA(8:0/0:0) + Tetradecanoyl-CoA  => Coenzyme A + PA(8:0/14:0); catalyst: 1-Acyl-sn-glycerol-3-phosphate acyltransferase epsilon

References
PMID 16678169, PMID 21173190, PMID 22409430, PMID 18238778, PMID 16460752, PMID 24549054, PMID 7772607, PMID 14702039, PMID 17974005